One subsystem of Faecimonas_sp017886705_corn_gapFilled_adapted (ParkinsonLab/Chicken_microbiome), a genome-scale metabolic model of an organism or community that the file does not name: 4 reactions and 2 genes.

- NAD + 1,2-Ethanediol ⇌ H+ + NADH + Glycolaldehyde in the cytosol. 1,2-Ethanediol:NAD+ oxidoreductase (EC 1.1.1.77), encoded by k141_131_5611_6759 or k141_180_23451_20896.
- NAD + 1,2-Propanediol ⇌ H+ + NADH + L-Lactaldehyde in the cytosol. Propane-1,2-diol:NAD+ oxidoreductase (EC 1.1.1.77), encoded by k141_131_5611_6759 or k141_180_23451_20896.
- NAD + (2S)-propane-1,2-diol ⇌ H+ + NADH + L-Lactaldehyde in the cytosol. (S)-Propane-1,2-diol:NAD+ oxidoreductase (EC 1.1.1.77), encoded by k141_131_5611_6759 or k141_180_23451_20896.
- NAD + (R)-1,2-Propanediol ⇌ H+ + NADH + D-Lactaldehyde in the cytosol. (R)-Propane-1,2-diol:NAD+ oxidoreductase (EC 1.1.1.77), encoded by k141_131_5611_6759 or k141_180_23451_20896.

Genes: k141_131_5611_6759, k141_180_23451_20896

Subsystem: L-lactaldehyde degradation (anaerobic)